Peptide metabolism in Acinetobacter baumannii 6013113
Subsystem of AGORA2 Acinetobacter baumannii 6013113, a genome-scale metabolic model of Acinetobacter baumannii 6013113, version 2.01. It holds 18 reactions and 6 genes.

reaction | equation | compartment | EC | gene rule | PMID
ALAASP1c: Hydrolysis of L-alanyl-L-aspartate | L-alanyl-L-aspartate + H2O ⇌ L-alanine + L-aspartate | cytosol | 3.4.11.23 | (Acinetobacter_baumannii_6013113__.RAST.CDS.3802 or Acinetobacter_baumannii_6013113__.RAST.CDS.3352) or Acinetobacter_baumannii_6013113__.RAST.CDS.792 or (Acinetobacter_baumannii_6013113__.RAST.CDS.3773 or Acinetobacter_baumannii_6013113__.RAST.CDS.2140) or Acinetobacter_baumannii_6013113__.RAST.CDS.3855 | -
ALAGLN1c: Hydrolysis of L-alanyl-L-glutamine | L-alanyl-L-glutamine + H2O ⇌ L-alanine + L-glutamine | cytosol | 3.4.11.23 | (Acinetobacter_baumannii_6013113__.RAST.CDS.3352 or Acinetobacter_baumannii_6013113__.RAST.CDS.3802) or Acinetobacter_baumannii_6013113__.RAST.CDS.792 or (Acinetobacter_baumannii_6013113__.RAST.CDS.2140 or Acinetobacter_baumannii_6013113__.RAST.CDS.3773) or Acinetobacter_baumannii_6013113__.RAST.CDS.3855 | -
ALAGLU1c: Hydrolysis of L-alanyl-L-glutamate | L-alanyl-L-glutamate + H2O ⇌ L-alanine + L-glutamate | cytosol | 3.4.11.23 | (Acinetobacter_baumannii_6013113__.RAST.CDS.3802 or Acinetobacter_baumannii_6013113__.RAST.CDS.3352) or Acinetobacter_baumannii_6013113__.RAST.CDS.792 or (Acinetobacter_baumannii_6013113__.RAST.CDS.3773 or Acinetobacter_baumannii_6013113__.RAST.CDS.2140) or Acinetobacter_baumannii_6013113__.RAST.CDS.3855 | -
ALAGLY1c: Hydrolysis of L-alanylglycine | L-alanylglycine + H2O ⇌ L-alanine + Glycine | cytosol | 3.4.11.23 | (Acinetobacter_baumannii_6013113__.RAST.CDS.3352 or Acinetobacter_baumannii_6013113__.RAST.CDS.3802) or Acinetobacter_baumannii_6013113__.RAST.CDS.792 or (Acinetobacter_baumannii_6013113__.RAST.CDS.2140 or Acinetobacter_baumannii_6013113__.RAST.CDS.3773) or Acinetobacter_baumannii_6013113__.RAST.CDS.3855 | -
ALAHIS1c: Hydrolysis of L-alanyl-L-histidine | L-alanyl-L-histidine + H2O ⇌ L-alanine + L-histidine | cytosol | 3.4.11.23 | (Acinetobacter_baumannii_6013113__.RAST.CDS.3802 or Acinetobacter_baumannii_6013113__.RAST.CDS.3352) or Acinetobacter_baumannii_6013113__.RAST.CDS.792 or (Acinetobacter_baumannii_6013113__.RAST.CDS.2140 or Acinetobacter_baumannii_6013113__.RAST.CDS.3773) or Acinetobacter_baumannii_6013113__.RAST.CDS.3855 | -
ALALEU1c: Hydrolysis of L-alanyl-L-leucine | L-alanyl-L-leucine + H2O ⇌ L-alanine + L-leucine | cytosol | 3.4.11.23 | (Acinetobacter_baumannii_6013113__.RAST.CDS.3802 or Acinetobacter_baumannii_6013113__.RAST.CDS.3352) or Acinetobacter_baumannii_6013113__.RAST.CDS.792 or (Acinetobacter_baumannii_6013113__.RAST.CDS.2140 or Acinetobacter_baumannii_6013113__.RAST.CDS.3773) or Acinetobacter_baumannii_6013113__.RAST.CDS.3855 | -
ALATHR1c: Hydrolysis of L-alanyl-L-threonine | L-alanyl-L-threonine + H2O ⇌ L-alanine + L-threonine | cytosol | 3.4.11.23 | (Acinetobacter_baumannii_6013113__.RAST.CDS.3352 or Acinetobacter_baumannii_6013113__.RAST.CDS.3802) or Acinetobacter_baumannii_6013113__.RAST.CDS.792 or (Acinetobacter_baumannii_6013113__.RAST.CDS.2140 or Acinetobacter_baumannii_6013113__.RAST.CDS.3773) or Acinetobacter_baumannii_6013113__.RAST.CDS.3855 | -
METALA1c: Hydrolysis of L-methionyl-L-alanine | H2O + L-methionyl-L-alanine ⇌ L-alanine + L-methionine | cytosol | 3.4.11.23 | (Acinetobacter_baumannii_6013113__.RAST.CDS.3802 or Acinetobacter_baumannii_6013113__.RAST.CDS.3352) or Acinetobacter_baumannii_6013113__.RAST.CDS.792 or (Acinetobacter_baumannii_6013113__.RAST.CDS.2140 or Acinetobacter_baumannii_6013113__.RAST.CDS.3773) or Acinetobacter_baumannii_6013113__.RAST.CDS.3855 | -
GLYMET1c: Hydrolysis of Glycyl-L-methionine | Glycyl-L-methionine + H2O ⇌ Glycine + L-methionine | cytosol | 3.4.11.23 | (Acinetobacter_baumannii_6013113__.RAST.CDS.3802 or Acinetobacter_baumannii_6013113__.RAST.CDS.3352) or Acinetobacter_baumannii_6013113__.RAST.CDS.792 or (Acinetobacter_baumannii_6013113__.RAST.CDS.2140 or Acinetobacter_baumannii_6013113__.RAST.CDS.3773) or Acinetobacter_baumannii_6013113__.RAST.CDS.3855 | -
GLYASN1c: Hydrolysis of Glycyl-L-asparagine | Glycyl-L-asparagine + H2O ⇌ L-asparagine + Glycine | cytosol | 3.4.11.23 | (Acinetobacter_baumannii_6013113__.RAST.CDS.3802 or Acinetobacter_baumannii_6013113__.RAST.CDS.3352) or Acinetobacter_baumannii_6013113__.RAST.CDS.792 or (Acinetobacter_baumannii_6013113__.RAST.CDS.3773 or Acinetobacter_baumannii_6013113__.RAST.CDS.2140) or Acinetobacter_baumannii_6013113__.RAST.CDS.3855 | -
GLYASP1c: Hydrolysis of Glycyl-L-aspartate | Glycyl-L-aspartate + H2O ⇌ L-aspartate + Glycine | cytosol | 3.4.11.23 | (Acinetobacter_baumannii_6013113__.RAST.CDS.3352 or Acinetobacter_baumannii_6013113__.RAST.CDS.3802) or Acinetobacter_baumannii_6013113__.RAST.CDS.792 or (Acinetobacter_baumannii_6013113__.RAST.CDS.2140 or Acinetobacter_baumannii_6013113__.RAST.CDS.3773) or Acinetobacter_baumannii_6013113__.RAST.CDS.3855 | -
GLYGLN1c: Hydrolysis of Glycyl-L-glutamine | Glycyl-L-glutamine + H2O ⇌ L-glutamine + Glycine | cytosol | 3.4.11.23 | (Acinetobacter_baumannii_6013113__.RAST.CDS.3802 or Acinetobacter_baumannii_6013113__.RAST.CDS.3352) or Acinetobacter_baumannii_6013113__.RAST.CDS.792 or (Acinetobacter_baumannii_6013113__.RAST.CDS.2140 or Acinetobacter_baumannii_6013113__.RAST.CDS.3773) or Acinetobacter_baumannii_6013113__.RAST.CDS.3855 | -
GLYGLU1c: Hydrolysis of Glycyl-L-glutamate | Glycyl-L-glutamate + H2O ⇌ L-glutamate + Glycine | cytosol | 3.4.11.23 | (Acinetobacter_baumannii_6013113__.RAST.CDS.3802 or Acinetobacter_baumannii_6013113__.RAST.CDS.3352) or Acinetobacter_baumannii_6013113__.RAST.CDS.792 or (Acinetobacter_baumannii_6013113__.RAST.CDS.3773 or Acinetobacter_baumannii_6013113__.RAST.CDS.2140) or Acinetobacter_baumannii_6013113__.RAST.CDS.3855 | -
GLYLEUHYDROc: Hydrolysis of Glycylleucine | Glycylleucine + H2O ⇌ Glycine + L-leucine | cytosol | 3.4.11.2 | (Acinetobacter_baumannii_6013113__.RAST.CDS.3802 or Acinetobacter_baumannii_6013113__.RAST.CDS.3352) or Acinetobacter_baumannii_6013113__.RAST.CDS.792 or (Acinetobacter_baumannii_6013113__.RAST.CDS.3773 or Acinetobacter_baumannii_6013113__.RAST.CDS.2140) or Acinetobacter_baumannii_6013113__.RAST.CDS.3855 | -
GLYPHEHYc: Hydrolysis of Glycylphenylalanine | Glycylphenylalanine + H2O ⇌ Glycine + L-phenylalanine | cytosol | 3.4.11.2 | (Acinetobacter_baumannii_6013113__.RAST.CDS.3802 or Acinetobacter_baumannii_6013113__.RAST.CDS.3352) or Acinetobacter_baumannii_6013113__.RAST.CDS.792 or (Acinetobacter_baumannii_6013113__.RAST.CDS.3773 or Acinetobacter_baumannii_6013113__.RAST.CDS.2140) or Acinetobacter_baumannii_6013113__.RAST.CDS.3855 | -
GLYPROPRO1c: Hydrolysis of Prolylglycine | Glycylproline + H2O ⇌ Glycine + L-proline | cytosol | 3.4.13.18 | (Acinetobacter_baumannii_6013113__.RAST.CDS.3352 or Acinetobacter_baumannii_6013113__.RAST.CDS.3802) or Acinetobacter_baumannii_6013113__.RAST.CDS.792 or (Acinetobacter_baumannii_6013113__.RAST.CDS.3773 or Acinetobacter_baumannii_6013113__.RAST.CDS.2140) or Acinetobacter_baumannii_6013113__.RAST.CDS.3855 | -
GLYTYR1c: Hydrolysis of Glycyl-L-tyrosine | Glycyl-L-tyrosine + H2O ⇌ Glycine + L-tyrosine | cytosol | 3.4.11.23 | (Acinetobacter_baumannii_6013113__.RAST.CDS.3352 or Acinetobacter_baumannii_6013113__.RAST.CDS.3802) or Acinetobacter_baumannii_6013113__.RAST.CDS.792 or (Acinetobacter_baumannii_6013113__.RAST.CDS.3773 or Acinetobacter_baumannii_6013113__.RAST.CDS.2140) or Acinetobacter_baumannii_6013113__.RAST.CDS.3855 | -
AMPTASEGC: Gly-Cys aminopeptidase | Gly-Cys + H2O → L-cysteine + Glycine | cytosol | - | (Acinetobacter_baumannii_6013113__.RAST.CDS.3352 or Acinetobacter_baumannii_6013113__.RAST.CDS.3802) or Acinetobacter_baumannii_6013113__.RAST.CDS.792 or (Acinetobacter_baumannii_6013113__.RAST.CDS.2140 or Acinetobacter_baumannii_6013113__.RAST.CDS.3773) or Acinetobacter_baumannii_6013113__.RAST.CDS.3855 | -

Genes: Acinetobacter_baumannii_6013113__.RAST.CDS.3802, Acinetobacter_baumannii_6013113__.RAST.CDS.3352, Acinetobacter_baumannii_6013113__.RAST.CDS.792, Acinetobacter_baumannii_6013113__.RAST.CDS.3773, Acinetobacter_baumannii_6013113__.RAST.CDS.2140, Acinetobacter_baumannii_6013113__.RAST.CDS.3855